One subsystem of GCF_964063155.1_Pediococcus_parvulus_IOEB-9646_protein_gapfilled_noO2_appliedMedium (Shinzen31/models_gapfilled), a genome-scale metabolic model of an organism or community that the file does not name: 11 reactions and 12 genes.
The model file names no subsystems; reactions are grouped by the subsystem or pathway that their identifiers have in BiGG, VMH, KEGG or MetaCyc, so a group may be only a fragment of its pathway.

1. D-serine ammonia-lyase, EC 4.3.1.18
   D-Serine → NH3 + Pyruvate  (cytosol)
   Genes: WP_068807559.1

2. L-Serine:pyruvate aminotransferase, EC 2.6.1.51
   Pyruvate + L-Serine ⇌ L-Alanine + Hydroxypyruvate  (cytosol)

3. D-Glycerate:NAD+ 2-oxidoreductase, EC 1.1.1.26, 1.1.1.29, 1.1.1.81
   NAD + Glycerate ⇌ Hydroxypyruvate + NADH + H+  (cytosol)

4. ATP:(R)-glycerate 3-phosphotransferase, EC 2.7.1.31
   Glycerate + ATP → 3-Phosphoglycerate + ADP + H+  (cytosol)
   Genes: WP_367365771.1

5. 3-Phospho-D-glycerate:NAD+ 2-oxidoreductase, EC 1.1.1.95
   NAD + 3-Phosphoglycerate ⇌ 3-Phosphonooxypyruvate + NADH + H+  (cytosol)
   Genes: WP_367365919.1

6. ATP:L-aspartate 4-phosphotransferase, EC 2.7.2.4
   ATP + L-Aspartate ⇌ ADP + 4-Phospho-L-aspartate  (cytosol)
   Genes: WP_367365644.1 or WP_260274642.1

7. L-Aspartate-4-semialdehyde:NADP+ oxidoreductase (phosphorylating), EC 1.2.1.11
   4-Phospho-L-aspartate + NADPH + H+ → L-Aspartate4-semialdehyde + NADP + Phosphate  (cytosol)
   Genes: WP_367366022.1

8. L-Homoserine:NAD+ oxidoreductase, EC 1.1.1.3
   L-Homoserine + NAD ⇌ NADH + H+ + L-Aspartate4-semialdehyde  (cytosol)
   Genes: WP_057784491.1

9. L-Homoserine:NADP+ oxidoreductase, EC 1.1.1.3
   NADP + L-Homoserine ⇌ NADPH + H+ + L-Aspartate4-semialdehyde  (cytosol)
   Genes: WP_057784491.1

10. choline dehydrogenase, EC 1.1.1.1
   NAD + Choline ⇌ Betaine aldehyde + NADH + H+  (cytosol)
   Genes: WP_367365770.1 or WP_367365981.1 or WP_367366009.1 or WP_260274887.1

11. 5,10-Methylenetetrahydrofolate:glycine hydroxymethyltransferase, EC 2.1.2.1
   H2O + Glycine + 5-10-Methylenetetrahydrofolate ⇌ L-Serine + Tetrahydrofolate  (cytosol)
   Genes: WP_057783777.1

Genes: WP_068807559.1, WP_367365771.1, WP_367366022.1, WP_367365644.1, WP_260274642.1, WP_367365770.1, WP_367365981.1, WP_367366009.1, WP_260274887.1, WP_057784491.1, WP_367365919.1, WP_057783777.1

Subsystem: Glycine, serine and threonine metabolism